target_model_Cluster16_t1pks_otherks_t2pks (kaist-sbml/gem): Cell Envelope Biosynthesis (part 2 of 3)
Organism: an organism or community that the file does not name
228 reactions and 83 genes.

- Isododecanoyl-ACP (iso-C12:0ACP) + H+ + Malonyl-[acyl-carrier protein] -> CO2 + acyl carrier protein + 3-Oxoisotetradecanoyl-[acyl-carrier protein] in the cytoplasm. 3-oxoacyl-[acyl-carrier-protein] synthase (iso-C14:0), encoded by SAP1_RS14805 or SAP1_RS12450 or SAP1_RS29905 or SAP1_RS18985 or SAP1_RS15360 or SAP1_RS12025 or SAP1_RS14805 or SAP1_RS14810 or SAP1_RS18960 or SAP1_RS12450 or SAP1_RS29905 or SAP1_RS18985 or SAP1_RS12445 or SAP1_RS15360 or SAP1_RS12025 or SAP1_RS00960.
- NADPH + H+ + 3-Oxoisotetradecanoyl-[acyl-carrier protein] <-> NADP+ + (R)-3-Hydroxyisotetradecanoyl-[acyl-carrier protein] in the cytoplasm. 3-oxoacyl-[acyl-carrier-protein] reductase (iso-C14:0), encoded by SAP1_RS18925 or SAP1_RS36100 or SAP1_RS10165 or SAP1_RS31685 or SAP1_RS33310 or SAP1_RS34140 or SAP1_RS18390 or SAP1_RS31985 or SAP1_RS34650 or SAP1_RS12505 or SAP1_RS18925 or SAP1_RS36100 or SAP1_RS32025 or SAP1_RS10165 or SAP1_RS13080 or SAP1_RS33310 or SAP1_RS34140 or SAP1_RS30350 or SAP1_RS12505 or SAP1_RS33175 or SAP1_RS37075 or SAP1_RS05195 or SAP1_RS10165.
- (R)-3-Hydroxyisotetradecanoyl-[acyl-carrier protein] -> H2O + trans-isoetradec-2-enoyl-[acyl-carrier protein] in the cytoplasm. 3-hydroxyacyl-[acyl-carrier-protein] dehydratase (iso-C14:0), no gene assigned.
- trans-isoetradec-2-enoyl-[acyl-carrier protein] + NADH + H+ -> NAD+ + Isomyristoyl-ACP (iso-C14:0ACP) in the cytoplasm. enoyl-[acyl-carrier-protein] reductase (NADH) (iso-C14:0), encoded by SAP1_RS12040 or SAP1_RS33315.
- Isomyristoyl-ACP (iso-C14:0ACP) + H+ + Malonyl-[acyl-carrier protein] -> acyl carrier protein + CO2 + 3-Oxoisohexadecanoyl-[acyl-carrier protein] in the cytoplasm. 3-oxoacyl-[acyl-carrier-protein] synthase (iso-C16:0), encoded by SAP1_RS14805 or SAP1_RS12450 or SAP1_RS29905 or SAP1_RS18985 or SAP1_RS15360 or SAP1_RS12025 or SAP1_RS14805 or SAP1_RS14810 or SAP1_RS18960 or SAP1_RS12450 or SAP1_RS29905 or SAP1_RS18985 or SAP1_RS12445 or SAP1_RS15360 or SAP1_RS12025 or SAP1_RS00960.
- NADPH + H+ + 3-Oxoisohexadecanoyl-[acyl-carrier protein] <-> R-3-hydroxyisopalmitoyl-[acyl-carrier protein] + NADP+ in the cytoplasm. 3-oxoacyl-[acyl-carrier-protein] reductase (iso-C16:0), encoded by SAP1_RS18925 or SAP1_RS36100 or SAP1_RS10165 or SAP1_RS31685 or SAP1_RS33310 or SAP1_RS34140 or SAP1_RS18390 or SAP1_RS31985 or SAP1_RS34650 or SAP1_RS12505 or SAP1_RS18925 or SAP1_RS36100 or SAP1_RS32025 or SAP1_RS10165 or SAP1_RS13080 or SAP1_RS33310 or SAP1_RS34140 or SAP1_RS30350 or SAP1_RS12505 or SAP1_RS33175 or SAP1_RS37075 or SAP1_RS05195 or SAP1_RS10165.
- R-3-hydroxyisopalmitoyl-[acyl-carrier protein] -> trans-isohexadec-2-enoyl-[acyl-carrier protein] + H2O in the cytoplasm. 3-hydroxyacyl-[acyl-carrier-protein] dehydratase (iso-C16:0), no gene assigned.
- NADH + H+ + trans-isohexadec-2-enoyl-[acyl-carrier protein] -> NAD+ + Isopalmitoyl-ACP (iso-C16:0ACP) in the cytoplasm. enoyl-[acyl-carrier-protein] reductase (NADH) (iso-C16:0), encoded by SAP1_RS12040 or SAP1_RS33315.
- Malonyl-[acyl-carrier protein] + Isopalmitoyl-ACP (iso-C16:0ACP) + H+ -> CO2 + acyl carrier protein + 3-Oxoisooctadecanoyl-[acyl-carrier protein] in the cytoplasm. 3-oxoacyl-[acyl-carrier-protein] synthase (iso-C18:0), encoded by SAP1_RS14805 or SAP1_RS12450 or SAP1_RS29905 or SAP1_RS18985 or SAP1_RS15360 or SAP1_RS12025 or SAP1_RS14805 or SAP1_RS14810 or SAP1_RS18960 or SAP1_RS12450 or SAP1_RS29905 or SAP1_RS18985 or SAP1_RS12445 or SAP1_RS15360 or SAP1_RS12025 or SAP1_RS00960.
- 3-Oxoisooctadecanoyl-[acyl-carrier protein] + H+ + NADPH <-> NADP+ + (R)-3-Hydroxyisooctadecanoyl-[acyl-carrier protein] in the cytoplasm. 3-oxoacyl-[acyl-carrier-protein] reductase (iso-C18:0), encoded by SAP1_RS18925 or SAP1_RS36100 or SAP1_RS10165 or SAP1_RS31685 or SAP1_RS33310 or SAP1_RS34140 or SAP1_RS18390 or SAP1_RS31985 or SAP1_RS34650 or SAP1_RS12505 or SAP1_RS18925 or SAP1_RS36100 or SAP1_RS32025 or SAP1_RS10165 or SAP1_RS13080 or SAP1_RS33310 or SAP1_RS34140 or SAP1_RS30350 or SAP1_RS12505 or SAP1_RS33175 or SAP1_RS37075 or SAP1_RS05195 or SAP1_RS10165.
- H+ + NADPH + trans-isohexadec-2-enoyl-[acyl-carrier protein] -> NADP+ + Isopalmitoyl-ACP (iso-C16:0ACP) in the cytoplasm. enoyl-[acyl-carrier-protein] reductase (NADPH) (iso-C16:0), encoded by SAP1_RS12040 or SAP1_RS33315.
- trans-isoetradec-2-enoyl-[acyl-carrier protein] + NADPH + H+ -> Isomyristoyl-ACP (iso-C14:0ACP) + NADP+ in the cytoplasm. enoyl-[acyl-carrier-protein] reductase (NADPH) (iso-C14:0), encoded by SAP1_RS12040 or SAP1_RS33315.
- NADPH + trans-isododec-2-enoyl-[acyl-carrier protein] + H+ -> NADP+ + Isododecanoyl-ACP (iso-C12:0ACP) in the cytoplasm. enoyl-[acyl-carrier-protein] reductase (NADPH) (iso-C12:0), encoded by SAP1_RS12040 or SAP1_RS33315.
- NADPH + trans-isodec-2-enoyl-[acyl-carrier protein] + H+ -> NADP+ + Isodecanoyl-ACP (iso-C10:0ACP) in the cytoplasm. enoyl-[acyl-carrier-protein] reductase (NADPH) (iso-C10:0), encoded by SAP1_RS12040 or SAP1_RS33315.
- NADPH + H+ + trans-isooct-2-enoyl-[acyl-carrier protein] -> Isooctanoyl-ACP (iso-C8:0ACP) + NADP+ in the cytoplasm. enoyl-[acyl-carrier-protein] reductase (NADPH) (iso-C8:0), encoded by SAP1_RS12040 or SAP1_RS33315.
- H+ + trans-isohex-2-enoyl-[acyl-carrier protein] + NADPH -> NADP+ + Isohexanoyl-ACP (iso-C6:0ACP) in the cytoplasm. enoyl-[acyl-carrier-protein] reductase (NADPH) (iso-C6:0), encoded by SAP1_RS12040 or SAP1_RS33315.
- Isovaleryl-ACP (iso-C5:0ACP) + Malonyl-[acyl-carrier protein] + H+ -> CO2 + acyl carrier protein + 3-Oxoisoheptanoyl-[acyl-carrier protein] in the cytoplasm. 3-oxoacyl-[acyl-carrier-protein] synthase (iso-C7:0), encoded by SAP1_RS14805 or SAP1_RS12450 or SAP1_RS29905 or SAP1_RS18985 or SAP1_RS15360 or SAP1_RS12025 or SAP1_RS14805 or SAP1_RS14810 or SAP1_RS18960 or SAP1_RS12450 or SAP1_RS29905 or SAP1_RS18985 or SAP1_RS12445 or SAP1_RS15360 or SAP1_RS12025 or SAP1_RS00960.
- H+ + 3-Oxoisoheptanoyl-[acyl-carrier protein] + NADPH <-> NADP+ + (R)-3-Hydroxyisoheptanoyl-[acyl-carrier protein] in the cytoplasm. 3-oxoacyl-[acyl-carrier-protein] reductase (iso-C7:0), encoded by SAP1_RS18925 or SAP1_RS36100 or SAP1_RS10165 or SAP1_RS31685 or SAP1_RS33310 or SAP1_RS34140 or SAP1_RS18390 or SAP1_RS31985 or SAP1_RS34650 or SAP1_RS12505 or SAP1_RS18925 or SAP1_RS36100 or SAP1_RS32025 or SAP1_RS10165 or SAP1_RS13080 or SAP1_RS33310 or SAP1_RS34140 or SAP1_RS30350 or SAP1_RS12505 or SAP1_RS33175 or SAP1_RS37075 or SAP1_RS05195 or SAP1_RS10165.
- (R)-3-Hydroxyisoheptanoyl-[acyl-carrier protein] -> H2O + trans-isohep-2-enoyl-[acyl-carrier protein] in the cytoplasm. 3-hydroxyacyl-[acyl-carrier-protein] dehydratase (iso-C7:0), no gene assigned.
- NADH + trans-isohep-2-enoyl-[acyl-carrier protein] + H+ -> NAD+ + Isoheptanoyl-ACP (iso-C7:0ACP) in the cytoplasm. enoyl-[acyl-carrier-protein] reductase (NADH) (iso-C7:0), encoded by SAP1_RS12040 or SAP1_RS33315.
- Isoheptanoyl-ACP (iso-C7:0ACP) + H+ + Malonyl-[acyl-carrier protein] -> CO2 + acyl carrier protein + 3-Oxoisononanoyl-[acyl-carrier protein] in the cytoplasm. 3-oxoacyl-[acyl-carrier-protein] synthase (iso-C9:0), encoded by SAP1_RS14805 or SAP1_RS12450 or SAP1_RS29905 or SAP1_RS18985 or SAP1_RS15360 or SAP1_RS12025 or SAP1_RS14805 or SAP1_RS14810 or SAP1_RS18960 or SAP1_RS12450 or SAP1_RS29905 or SAP1_RS18985 or SAP1_RS12445 or SAP1_RS15360 or SAP1_RS12025 or SAP1_RS00960.
- H+ + 3-Oxoisononanoyl-[acyl-carrier protein] + NADPH <-> NADP+ + (R)-3-Hydroxyisononanoyl-[acyl-carrier protein] in the cytoplasm. 3-oxoacyl-[acyl-carrier-protein] reductase (iso-C9:0), encoded by SAP1_RS18925 or SAP1_RS36100 or SAP1_RS10165 or SAP1_RS31685 or SAP1_RS33310 or SAP1_RS34140 or SAP1_RS18390 or SAP1_RS31985 or SAP1_RS34650 or SAP1_RS12505 or SAP1_RS18925 or SAP1_RS36100 or SAP1_RS32025 or SAP1_RS10165 or SAP1_RS13080 or SAP1_RS33310 or SAP1_RS34140 or SAP1_RS30350 or SAP1_RS12505 or SAP1_RS33175 or SAP1_RS37075 or SAP1_RS05195 or SAP1_RS10165.
- (R)-3-Hydroxyisononanoyl-[acyl-carrier protein] -> H2O + trans-isonon-2-enoyl-[acyl-carrier protein] in the cytoplasm. 3-hydroxyacyl-[acyl-carrier-protein] dehydratase (iso-C9:0), no gene assigned.
- H+ + trans-isonon-2-enoyl-[acyl-carrier protein] + NADH -> NAD+ + Isononanoyl-ACP (iso-C9:0ACP) in the cytoplasm. enoyl-[acyl-carrier-protein] reductase (NADH) (iso-C9:0), encoded by SAP1_RS12040 or SAP1_RS33315.
- Isononanoyl-ACP (iso-C9:0ACP) + H+ + Malonyl-[acyl-carrier protein] -> 3-Oxoisoundecanoyl-[acyl-carrier protein] + CO2 + acyl carrier protein in the cytoplasm. 3-oxoacyl-[acyl-carrier-protein] synthase (iso-C11:0), encoded by SAP1_RS14805 or SAP1_RS12450 or SAP1_RS29905 or SAP1_RS18985 or SAP1_RS15360 or SAP1_RS12025 or SAP1_RS14805 or SAP1_RS14810 or SAP1_RS18960 or SAP1_RS12450 or SAP1_RS29905 or SAP1_RS18985 or SAP1_RS12445 or SAP1_RS15360 or SAP1_RS12025 or SAP1_RS00960.
- 3-Oxoisoundecanoyl-[acyl-carrier protein] + H+ + NADPH <-> (R)-3-Hydroxyisoundecanoyl-[acyl-carrier protein] + NADP+ in the cytoplasm. 3-oxoacyl-[acyl-carrier-protein] reductase (iso-C11:0), encoded by SAP1_RS18925 or SAP1_RS36100 or SAP1_RS10165 or SAP1_RS31685 or SAP1_RS33310 or SAP1_RS34140 or SAP1_RS18390 or SAP1_RS31985 or SAP1_RS34650 or SAP1_RS12505 or SAP1_RS18925 or SAP1_RS36100 or SAP1_RS32025 or SAP1_RS10165 or SAP1_RS13080 or SAP1_RS33310 or SAP1_RS34140 or SAP1_RS30350 or SAP1_RS12505 or SAP1_RS33175 or SAP1_RS37075 or SAP1_RS05195 or SAP1_RS10165.
- (R)-3-Hydroxyisoundecanoyl-[acyl-carrier protein] -> trans-isoundec-2-enoyl-[acyl-carrier protein] + H2O in the cytoplasm. 3-hydroxyacyl-[acyl-carrier-protein] dehydratase (iso-C11:0), no gene assigned.
- trans-isoundec-2-enoyl-[acyl-carrier protein] + NADH + H+ -> Isoundecanoyl-ACP (iso-C11:0ACP) + NAD+ in the cytoplasm. enoyl-[acyl-carrier-protein] reductase (NADH) (iso-C11:0), encoded by SAP1_RS12040 or SAP1_RS33315.
- Isoundecanoyl-ACP (iso-C11:0ACP) + H+ + Malonyl-[acyl-carrier protein] -> acyl carrier protein + CO2 + 3-Oxoisotridecanoyl-[acyl-carrier protein] in the cytoplasm. 3-oxoacyl-[acyl-carrier-protein] synthase (iso-C13:0), encoded by SAP1_RS14805 or SAP1_RS12450 or SAP1_RS29905 or SAP1_RS18985 or SAP1_RS15360 or SAP1_RS12025 or SAP1_RS14805 or SAP1_RS14810 or SAP1_RS18960 or SAP1_RS12450 or SAP1_RS29905 or SAP1_RS18985 or SAP1_RS12445 or SAP1_RS15360 or SAP1_RS12025 or SAP1_RS00960.
- NADPH + 3-Oxoisotridecanoyl-[acyl-carrier protein] + H+ <-> NADP+ + (R)-3-Hydroxyisotridecanoyl-[acyl-carrier protein] in the cytoplasm. 3-oxoacyl-[acyl-carrier-protein] reductase (iso-C13:0), encoded by SAP1_RS18925 or SAP1_RS36100 or SAP1_RS10165 or SAP1_RS31685 or SAP1_RS33310 or SAP1_RS34140 or SAP1_RS18390 or SAP1_RS31985 or SAP1_RS34650 or SAP1_RS12505 or SAP1_RS18925 or SAP1_RS36100 or SAP1_RS32025 or SAP1_RS10165 or SAP1_RS13080 or SAP1_RS33310 or SAP1_RS34140 or SAP1_RS30350 or SAP1_RS12505 or SAP1_RS33175 or SAP1_RS37075 or SAP1_RS05195 or SAP1_RS10165.
- (R)-3-Hydroxyisotridecanoyl-[acyl-carrier protein] -> trans-isotridec-2-enoyl-[acyl-carrier protein] + H2O in the cytoplasm. 3-hydroxyacyl-[acyl-carrier-protein] dehydratase (iso-C13:0), no gene assigned.
- H+ + NADH + trans-isotridec-2-enoyl-[acyl-carrier protein] -> Isotridecanoyl-ACP (iso-C13:0ACP) + NAD+ in the cytoplasm. enoyl-[acyl-carrier-protein] reductase (NADH) (iso-C13:0), encoded by SAP1_RS12040 or SAP1_RS33315.
- Isotridecanoyl-ACP (iso-C13:0ACP) + H+ + Malonyl-[acyl-carrier protein] -> CO2 + 3-Oxoisopentadecanoyl-[acyl-carrier protein] + acyl carrier protein in the cytoplasm. 3-oxoacyl-[acyl-carrier-protein] synthase (iso-C15:0), encoded by SAP1_RS14805 or SAP1_RS12450 or SAP1_RS29905 or SAP1_RS18985 or SAP1_RS15360 or SAP1_RS12025 or SAP1_RS14805 or SAP1_RS14810 or SAP1_RS18960 or SAP1_RS12450 or SAP1_RS29905 or SAP1_RS18985 or SAP1_RS12445 or SAP1_RS15360 or SAP1_RS12025 or SAP1_RS00960.
- NADPH + 3-Oxoisopentadecanoyl-[acyl-carrier protein] + H+ <-> NADP+ + (R)-3-Hydroxyisopentadecanoyl-[acyl-carrier protein] in the cytoplasm. 3-oxoacyl-[acyl-carrier-protein] reductase (iso-C15:0), encoded by SAP1_RS18925 or SAP1_RS36100 or SAP1_RS10165 or SAP1_RS31685 or SAP1_RS33310 or SAP1_RS34140 or SAP1_RS18390 or SAP1_RS31985 or SAP1_RS34650 or SAP1_RS12505 or SAP1_RS18925 or SAP1_RS36100 or SAP1_RS32025 or SAP1_RS10165 or SAP1_RS13080 or SAP1_RS33310 or SAP1_RS34140 or SAP1_RS30350 or SAP1_RS12505 or SAP1_RS33175 or SAP1_RS37075 or SAP1_RS05195 or SAP1_RS10165.
- (R)-3-Hydroxyisopentadecanoyl-[acyl-carrier protein] -> trans-isopentadec-2-enoyl-[acyl-carrier protein] + H2O in the cytoplasm. 3-hydroxyacyl-[acyl-carrier-protein] dehydratase (iso-C15:0), no gene assigned.
- trans-isopentadec-2-enoyl-[acyl-carrier protein] + H+ + NADH -> Isopentadecanoyl-ACP (iso-C15:0ACP) + NAD+ in the cytoplasm. enoyl-[acyl-carrier-protein] reductase (NADH) (iso-C15:0), encoded by SAP1_RS12040 or SAP1_RS33315.
- Isopentadecanoyl-ACP (iso-C15:0ACP) + H+ + Malonyl-[acyl-carrier protein] -> 3-Oxoisoheptadecanoyl-[acyl-carrier protein] + CO2 + acyl carrier protein in the cytoplasm. 3-oxoacyl-[acyl-carrier-protein] synthase (iso-C17:0), encoded by SAP1_RS14805 or SAP1_RS12450 or SAP1_RS29905 or SAP1_RS18985 or SAP1_RS15360 or SAP1_RS12025 or SAP1_RS14805 or SAP1_RS14810 or SAP1_RS18960 or SAP1_RS12450 or SAP1_RS29905 or SAP1_RS18985 or SAP1_RS12445 or SAP1_RS15360 or SAP1_RS12025 or SAP1_RS00960.
- 3-Oxoisoheptadecanoyl-[acyl-carrier protein] + H+ + NADPH <-> (R)-3-Hydroxyisoheptadecanoyl-[acyl-carrier protein] + NADP+ in the cytoplasm. 3-oxoacyl-[acyl-carrier-protein] reductase (iso-C17:0), encoded by SAP1_RS18925 or SAP1_RS36100 or SAP1_RS10165 or SAP1_RS31685 or SAP1_RS33310 or SAP1_RS34140 or SAP1_RS18390 or SAP1_RS31985 or SAP1_RS34650 or SAP1_RS12505 or SAP1_RS18925 or SAP1_RS36100 or SAP1_RS32025 or SAP1_RS10165 or SAP1_RS13080 or SAP1_RS33310 or SAP1_RS34140 or SAP1_RS30350 or SAP1_RS12505 or SAP1_RS33175 or SAP1_RS37075 or SAP1_RS05195 or SAP1_RS10165.
- (R)-3-Hydroxyisoheptadecanoyl-[acyl-carrier protein] -> trans-isoheptadec-2-enoyl-[acyl-carrier protein] + H2O in the cytoplasm. 3-hydroxyacyl-[acyl-carrier-protein] dehydratase (iso-C17:0), no gene assigned.
- NADH + trans-isoheptadec-2-enoyl-[acyl-carrier protein] + H+ -> Isoheptadecanoyl-ACP (iso-C17:0ACP) + NAD+ in the cytoplasm. enoyl-[acyl-carrier-protein] reductase (NADH) (iso-C17:0), encoded by SAP1_RS12040 or SAP1_RS33315.
- NADPH + H+ + trans-isoheptadec-2-enoyl-[acyl-carrier protein] -> NADP+ + Isoheptadecanoyl-ACP (iso-C17:0ACP) in the cytoplasm. enoyl-[acyl-carrier-protein] reductase (NADPH) (iso-C17:0), encoded by SAP1_RS12040 or SAP1_RS33315.
- trans-isopentadec-2-enoyl-[acyl-carrier protein] + H+ + NADPH -> Isopentadecanoyl-ACP (iso-C15:0ACP) + NADP+ in the cytoplasm. enoyl-[acyl-carrier-protein] reductase (NADPH) (iso-C15:0), encoded by SAP1_RS12040 or SAP1_RS33315.
- H+ + trans-isotridec-2-enoyl-[acyl-carrier protein] + NADPH -> Isotridecanoyl-ACP (iso-C13:0ACP) + NADP+ in the cytoplasm. enoyl-[acyl-carrier-protein] reductase (NADPH) (iso-C13:0), encoded by SAP1_RS12040 or SAP1_RS33315.
- NADPH + trans-isoundec-2-enoyl-[acyl-carrier protein] + H+ -> Isoundecanoyl-ACP (iso-C11:0ACP) + NADP+ in the cytoplasm. enoyl-[acyl-carrier-protein] reductase (NADPH) (iso-C11:0), encoded by SAP1_RS12040 or SAP1_RS33315.
- NADPH + H+ + trans-isonon-2-enoyl-[acyl-carrier protein] -> NADP+ + Isononanoyl-ACP (iso-C9:0ACP) in the cytoplasm. enoyl-[acyl-carrier-protein] reductase (NADPH) (iso-C9:0), encoded by SAP1_RS12040 or SAP1_RS33315.
- NADPH + trans-isohep-2-enoyl-[acyl-carrier protein] + H+ -> NADP+ + Isoheptanoyl-ACP (iso-C7:0ACP) in the cytoplasm. enoyl-[acyl-carrier-protein] reductase (NADPH) (iso-C7:0), encoded by SAP1_RS12040 or SAP1_RS33315.
- 2 D-Alanine + ATP -> ADP + Phosphate + H+ + D-Alanyl-D-alanine in the cytoplasm. D-alanine-D-alanine ligase, encoded by SAP1_RS13985.
- UDP-N-acetylmuramoyl-L-alanyl-D-gamma-glutamyl-meso-2,6-diaminopimelate + D-Alanyl-D-alanine + ATP -> ADP + H+ + UDP-N-acetylmuramoyl-L-alanyl-D-glutamyl-meso-2,6-diaminopimeloyl-D-alanyl-D-alanine + Phosphate in the cytoplasm. UDP-N-acetylmuramoyl-L-alanyl-D-glutamyl-meso-2,6-diaminopimeloyl-D-alanyl-D-alanine synthetase (EC 6.3.2.10), encoded by SAP1_RS31580.
- UDP-N-acetylmuramoyl-L-alanyl-D-glutamyl-meso-2,6-diaminopimeloyl-D-alanyl-D-alanine + Undecaprenyl phosphate -> Undecaprenyl-diphospho-N-acetylmuramoyl-L-alanyl-D-glutamyl-meso-2,6-diaminopimeloyl-D-alanyl-D-alanine + UMP in the cytoplasm. phospho-N-acetylmuramoyl-pentapeptide-transferase (meso-2,6-diaminopimelate) (EC 2.7.8.13), encoded by SAP1_RS31585.
- UDP-N-acetyl-D-glucosamine + Undecaprenyl-diphospho-N-acetylmuramoyl-L-alanyl-D-glutamyl-meso-2,6-diaminopimeloyl-D-alanyl-D-alanine -> H+ + UDP + Undecaprenyl-diphospho-N-acetylmuramoyl-(N-acetylglucosamine)-L-ala-D-glu-meso-2,6-diaminopimeloyl-D-ala-D-ala in the cytoplasm. UDP-N-acetylglucosamine-N-acetylmuramyl-(pentapeptide)pyrophosphoryl-undecaprenol N-acetylglucosamine transferase (EC 2.4.1.227), encoded by SAP1_RS31600.
- D-Alanine + D-Lactate + ATP -> ADP + D-Alanyl-D-lactate + Phosphate + H+ in the cytoplasm. D-alanine-D-lactate ligase, encoded by SAP1_RS13985.
- NADH + H+ + trans-heptadec-2-enoyl-[acyl-carrier protein] -> Heptadecanoyl-ACP (n-C17:0ACP) + NAD+ in the cytoplasm. enoyl-[acyl-carrier-protein] reductase (NADH) (n-C17:0), encoded by SAP1_RS12040 or SAP1_RS33315.
- NADPH + trans-heptadec-2-enoyl-[acyl-carrier protein] + H+ -> NADP+ + Heptadecanoyl-ACP (n-C17:0ACP) in the cytoplasm. enoyl-[acyl-carrier-protein] reductase (NADPH) (n-C17:0), encoded by SAP1_RS12040 or SAP1_RS33315.
- NADH + trans-octadec-2-enoyl-[acyl-carrier protein] + H+ -> NAD+ + Octadecanoyl-ACP (n-C18:0ACP) in the cytoplasm. enoyl-[acyl-carrier-protein] reductase (NADH) (n-C18:0) (EC 1.3.1.9), encoded by SAP1_RS12040 or SAP1_RS33315.
- NADPH + H+ + trans-octadec-2-enoyl-[acyl-carrier protein] -> NADP+ + Octadecanoyl-ACP (n-C18:0ACP) in the cytoplasm. enoyl-[acyl-carrier-protein] reductase (NADPH) (n-C18:0) (EC 1.3.1.10), encoded by SAP1_RS12040 or SAP1_RS33315.
- NADH + H+ + trans-3-cis-11-vacceoyl-[acyl-carrier protein] -> NAD+ + cis-octadec-11-enoyl-[acyl-carrier protein] (n-C18:1) in the cytoplasm. enoyl-[acyl-carrier-protein] reductase (NADH) (n-C18:1) (EC 1.3.1.9), encoded by SAP1_RS12040 or SAP1_RS33315.
- trans-3-cis-11-vacceoyl-[acyl-carrier protein] + H+ + NADPH -> cis-octadec-11-enoyl-[acyl-carrier protein] (n-C18:1) + NADP+ in the cytoplasm. enoyl-[acyl-carrier-protein] reductase (NADPH) (n-C18:1) (EC 1.3.1.10), encoded by SAP1_RS12040 or SAP1_RS33315.
- H+ + But-2-enoyl-[acyl-carrier protein] + NADH -> Butyryl-ACP (n-C4:0ACP) + NAD+ in the cytoplasm. enoyl-[acyl-carrier-protein] reductase (NADH) (n-C4:0) (EC 2.3.1.-), encoded by SAP1_RS12040 or SAP1_RS33315.
- Butyryl-ACP (n-C4:0ACP) + H+ + Malonyl-[acyl-carrier protein] -> CO2 + 3-Oxohexanoyl-[acyl-carrier protein] + acyl carrier protein in the cytoplasm. 3-oxoacyl-[acyl-carrier-protein] synthase (n-C6:0) (EC 2.3.1.86), encoded by SAP1_RS14805 or SAP1_RS12450 or SAP1_RS29905 or SAP1_RS18985 or SAP1_RS15360 or SAP1_RS12025 or SAP1_RS14805 or SAP1_RS14810 or SAP1_RS18960 or SAP1_RS12450 or SAP1_RS29905 or SAP1_RS18985 or SAP1_RS12445 or SAP1_RS15360 or SAP1_RS12025 or SAP1_RS00960.
- NADPH + 3-Oxohexanoyl-[acyl-carrier protein] + H+ <-> NADP+ + (R)-3-Hydroxyhexanoyl-[acyl-carrier protein] in the cytoplasm. 3-oxoacyl-[acyl-carrier-protein] reductase (n-C6:0) (EC 1.1.1.100, 2.3.1.-, 2.3.1.85), encoded by SAP1_RS18925 or SAP1_RS36100 or SAP1_RS10165 or SAP1_RS31685 or SAP1_RS33310 or SAP1_RS34140 or SAP1_RS18390 or SAP1_RS31985 or SAP1_RS34650 or SAP1_RS12505 or SAP1_RS18925 or SAP1_RS36100 or SAP1_RS32025 or SAP1_RS10165 or SAP1_RS13080 or SAP1_RS33310 or SAP1_RS34140 or SAP1_RS30350 or SAP1_RS12505 or SAP1_RS33175 or SAP1_RS37075 or SAP1_RS05195 or SAP1_RS10165.
- (R)-3-Hydroxyhexanoyl-[acyl-carrier protein] -> H2O + trans-Hex-2-enoyl-[acyl-carrier protein] in the cytoplasm. 3-hydroxyacyl-[acyl-carrier-protein] dehydratase (n-C6:0) (EC 2.3.1.-, 2.3.1.85, 2.3.1.86), no gene assigned.
- H+ + NADH + trans-Hex-2-enoyl-[acyl-carrier protein] -> NAD+ + Hexanoyl-ACP (n-C6:0ACP) in the cytoplasm. enoyl-[acyl-carrier-protein] reductase (NADH) (n-C6:0) (EC 2.3.1.-), encoded by SAP1_RS12040 or SAP1_RS33315.
- Hexanoyl-ACP (n-C6:0ACP) + H+ + Malonyl-[acyl-carrier protein] -> CO2 + 3-Oxooctanoyl-[acyl-carrier protein] + acyl carrier protein in the cytoplasm. 3-oxoacyl-[acyl-carrier-protein] synthase (n-C8:0) (EC 2.3.1.86), encoded by SAP1_RS14805 or SAP1_RS12450 or SAP1_RS29905 or SAP1_RS18985 or SAP1_RS15360 or SAP1_RS12025 or SAP1_RS14805 or SAP1_RS14810 or SAP1_RS18960 or SAP1_RS12450 or SAP1_RS29905 or SAP1_RS18985 or SAP1_RS12445 or SAP1_RS15360 or SAP1_RS12025 or SAP1_RS00960.
- H+ + 3-Oxooctanoyl-[acyl-carrier protein] + NADPH <-> (R)-3-Hydroxyoctanoyl-[acyl-carrier protein] + NADP+ in the cytoplasm. 3-oxoacyl-[acyl-carrier-protein] reductase (n-C8:0) (EC 1.1.1.100, 2.3.1.-, 2.3.1.85), encoded by SAP1_RS18925 or SAP1_RS36100 or SAP1_RS10165 or SAP1_RS31685 or SAP1_RS33310 or SAP1_RS34140 or SAP1_RS18390 or SAP1_RS31985 or SAP1_RS34650 or SAP1_RS12505 or SAP1_RS18925 or SAP1_RS36100 or SAP1_RS32025 or SAP1_RS10165 or SAP1_RS13080 or SAP1_RS33310 or SAP1_RS34140 or SAP1_RS30350 or SAP1_RS12505 or SAP1_RS33175 or SAP1_RS37075 or SAP1_RS05195 or SAP1_RS10165.
- (R)-3-Hydroxyoctanoyl-[acyl-carrier protein] -> H2O + trans-Oct-2-enoyl-[acyl-carrier protein] in the cytoplasm. 3-hydroxyacyl-[acyl-carrier-protein] dehydratase (n-C8:0) (EC 2.3.1.-, 2.3.1.85, 2.3.1.86), no gene assigned.
- NADH + trans-Oct-2-enoyl-[acyl-carrier protein] + H+ -> Octanoyl-ACP (n-C8:0ACP) + NAD+ in the cytoplasm. enoyl-[acyl-carrier-protein] reductase (NADH) (n-C8:0) (EC 2.3.1.-), encoded by SAP1_RS12040 or SAP1_RS33315.
- Octanoyl-ACP (n-C8:0ACP) + H+ + Malonyl-[acyl-carrier protein] -> CO2 + 3-Oxodecanoyl-[acyl-carrier protein] + acyl carrier protein in the cytoplasm. 3-oxoacyl-[acyl-carrier-protein] synthase (n-C10:0) (EC 2.3.1.86), encoded by SAP1_RS14805 or SAP1_RS12450 or SAP1_RS29905 or SAP1_RS18985 or SAP1_RS15360 or SAP1_RS12025 or SAP1_RS14805 or SAP1_RS14810 or SAP1_RS18960 or SAP1_RS12450 or SAP1_RS29905 or SAP1_RS18985 or SAP1_RS12445 or SAP1_RS15360 or SAP1_RS12025 or SAP1_RS00960.
- NADPH + H+ + 3-Oxodecanoyl-[acyl-carrier protein] <-> (R)-3-Hydroxydecanoyl-[acyl-carrier protein] + NADP+ in the cytoplasm. 3-oxoacyl-[acyl-carrier-protein] reductase (n-C10:0) (EC 1.1.1.100, 2.3.1.-, 2.3.1.85), encoded by SAP1_RS18925 or SAP1_RS36100 or SAP1_RS10165 or SAP1_RS31685 or SAP1_RS33310 or SAP1_RS34140 or SAP1_RS18390 or SAP1_RS31985 or SAP1_RS34650 or SAP1_RS12505 or SAP1_RS18925 or SAP1_RS36100 or SAP1_RS32025 or SAP1_RS10165 or SAP1_RS13080 or SAP1_RS33310 or SAP1_RS34140 or SAP1_RS30350 or SAP1_RS12505 or SAP1_RS33175 or SAP1_RS37075 or SAP1_RS05195 or SAP1_RS10165.
- (R)-3-Hydroxydecanoyl-[acyl-carrier protein] -> trans-Dec-2-enoyl-[acyl-carrier protein] + H2O in the cytoplasm. 3-hydroxyacyl-[acyl-carrier-protein] dehydratase (n-C10:0) (EC 2.3.1.-, 2.3.1.85, 2.3.1.86), no gene assigned.
- NADH + H+ + trans-Dec-2-enoyl-[acyl-carrier protein] -> NAD+ + Decanoyl-ACP (n-C10:0ACP) in the cytoplasm. enoyl-[acyl-carrier-protein] reductase (NADH) (n-C10:0) (EC 2.3.1.-), encoded by SAP1_RS12040 or SAP1_RS33315.
- Decanoyl-ACP (n-C10:0ACP) + H+ + Malonyl-[acyl-carrier protein] -> acyl carrier protein + CO2 + 3-Oxododecanoyl-[acyl-carrier protein] in the cytoplasm. 3-oxoacyl-[acyl-carrier-protein] synthase (n-C12:0) (EC 2.3.1.86), encoded by SAP1_RS14805 or SAP1_RS12450 or SAP1_RS29905 or SAP1_RS18985 or SAP1_RS15360 or SAP1_RS12025 or SAP1_RS14805 or SAP1_RS14810 or SAP1_RS18960 or SAP1_RS12450 or SAP1_RS29905 or SAP1_RS18985 or SAP1_RS12445 or SAP1_RS15360 or SAP1_RS12025 or SAP1_RS00960.
- NADPH + H+ + 3-Oxododecanoyl-[acyl-carrier protein] <-> (R)-3-Hydroxydodecanoyl-[acyl-carrier protein] + NADP+ in the cytoplasm. 3-oxoacyl-[acyl-carrier-protein] reductase (n-C12:0) (EC 1.1.1.100, 2.3.1.-, 2.3.1.85), encoded by SAP1_RS18925 or SAP1_RS36100 or SAP1_RS10165 or SAP1_RS31685 or SAP1_RS33310 or SAP1_RS34140 or SAP1_RS18390 or SAP1_RS31985 or SAP1_RS34650 or SAP1_RS12505 or SAP1_RS18925 or SAP1_RS36100 or SAP1_RS32025 or SAP1_RS10165 or SAP1_RS13080 or SAP1_RS33310 or SAP1_RS34140 or SAP1_RS30350 or SAP1_RS12505 or SAP1_RS33175 or SAP1_RS37075 or SAP1_RS05195 or SAP1_RS10165.
- (R)-3-Hydroxydodecanoyl-[acyl-carrier protein] -> trans-Dodec-2-enoyl-[acyl-carrier protein] + H2O in the cytoplasm. 3-hydroxyacyl-[acyl-carrier-protein] dehydratase (n-C12:0) (EC 2.3.1.-, 2.3.1.85, 2.3.1.86), no gene assigned.
- NADH + trans-Dodec-2-enoyl-[acyl-carrier protein] + H+ -> Dodecanoyl-ACP (n-C12:0ACP) + NAD+ in the cytoplasm. enoyl-[acyl-carrier-protein] reductase (NADH) (n-C12:0) (EC 2.3.1.-), encoded by SAP1_RS12040 or SAP1_RS33315.
- Malonyl-[acyl-carrier protein] + H+ + Dodecanoyl-ACP (n-C12:0ACP) -> acyl carrier protein + 3-Oxotetradecanoyl-[acyl-carrier protein] + CO2 in the cytoplasm. 3-oxoacyl-[acyl-carrier-protein] synthase (n-C14:0) (EC 2.3.1.86), encoded by SAP1_RS14805 or SAP1_RS12450 or SAP1_RS29905 or SAP1_RS18985 or SAP1_RS15360 or SAP1_RS12025 or SAP1_RS14805 or SAP1_RS14810 or SAP1_RS18960 or SAP1_RS12450 or SAP1_RS29905 or SAP1_RS18985 or SAP1_RS12445 or SAP1_RS15360 or SAP1_RS12025 or SAP1_RS00960.
- NADPH + H+ + 3-Oxotetradecanoyl-[acyl-carrier protein] <-> (R)-3-Hydroxytetradecanoyl-[acyl-carrier protein] + NADP+ in the cytoplasm. 3-oxoacyl-[acyl-carrier-protein] reductase (n-C14:0) (EC 1.1.1.100, 2.3.1.-, 2.3.1.85), encoded by SAP1_RS18925 or SAP1_RS36100 or SAP1_RS10165 or SAP1_RS31685 or SAP1_RS33310 or SAP1_RS34140 or SAP1_RS18390 or SAP1_RS31985 or SAP1_RS34650 or SAP1_RS12505 or SAP1_RS18925 or SAP1_RS36100 or SAP1_RS32025 or SAP1_RS10165 or SAP1_RS13080 or SAP1_RS33310 or SAP1_RS34140 or SAP1_RS30350 or SAP1_RS12505 or SAP1_RS33175 or SAP1_RS37075 or SAP1_RS05195 or SAP1_RS10165.
- (R)-3-Hydroxytetradecanoyl-[acyl-carrier protein] -> H2O + trans-Tetradec-2-enoyl-[acyl-carrier protein] in the cytoplasm. 3-hydroxyacyl-[acyl-carrier-protein] dehydratase (n-C14:0) (EC 2.3.1.-, 2.3.1.85, 2.3.1.86), no gene assigned.
- H+ + trans-Tetradec-2-enoyl-[acyl-carrier protein] + NADH -> Myristoyl-ACP (n-C14:0ACP) + NAD+ in the cytoplasm. enoyl-[acyl-carrier-protein] reductase (NADH) (n-C14:0) (EC 2.3.1.-), encoded by SAP1_RS12040 or SAP1_RS33315.
- Myristoyl-ACP (n-C14:0ACP) + H+ + Malonyl-[acyl-carrier protein] -> acyl carrier protein + CO2 + 3-Oxohexadecanoyl-[acyl-carrier protein] in the cytoplasm. 3-oxoacyl-[acyl-carrier-protein] synthase (n-C16:0) (EC 2.3.1.86), encoded by SAP1_RS14805 or SAP1_RS12450 or SAP1_RS29905 or SAP1_RS18985 or SAP1_RS15360 or SAP1_RS12025 or SAP1_RS14805 or SAP1_RS14810 or SAP1_RS18960 or SAP1_RS12450 or SAP1_RS29905 or SAP1_RS18985 or SAP1_RS12445 or SAP1_RS15360 or SAP1_RS12025 or SAP1_RS00960.
- NADPH + H+ + 3-Oxohexadecanoyl-[acyl-carrier protein] <-> NADP+ + R-3-hydroxypalmitoyl-[acyl-carrier protein] in the cytoplasm. 3-oxoacyl-[acyl-carrier-protein] reductase (n-C16:0) (EC 1.1.1.100, 2.3.1.-, 2.3.1.85), encoded by SAP1_RS18925 or SAP1_RS36100 or SAP1_RS10165 or SAP1_RS31685 or SAP1_RS33310 or SAP1_RS34140 or SAP1_RS18390 or SAP1_RS31985 or SAP1_RS34650 or SAP1_RS12505 or SAP1_RS18925 or SAP1_RS36100 or SAP1_RS32025 or SAP1_RS10165 or SAP1_RS13080 or SAP1_RS33310 or SAP1_RS34140 or SAP1_RS30350 or SAP1_RS12505 or SAP1_RS33175 or SAP1_RS37075 or SAP1_RS05195 or SAP1_RS10165.
- R-3-hydroxypalmitoyl-[acyl-carrier protein] -> trans-Hexadec-2-enoyl-[acyl-carrier protein] + H2O in the cytoplasm. 3-hydroxyacyl-[acyl-carrier-protein] dehydratase (n-C16:0) (EC 2.3.1.-, 2.3.1.85, 2.3.1.86), no gene assigned.
- NADH + trans-Hexadec-2-enoyl-[acyl-carrier protein] + H+ -> Palmitoyl-ACP (n-C16:0ACP) + NAD+ in the cytoplasm. enoyl-[acyl-carrier-protein] reductase (NADH) (n-C16:0) (EC 1.3.1.9), encoded by SAP1_RS12040 or SAP1_RS33315.
- Palmitoyl-ACP (n-C16:0ACP) + H+ + Malonyl-[acyl-carrier protein] -> 3-Oxooctadecanoyl-[acyl-carrier protein] + CO2 + acyl carrier protein in the cytoplasm. 3-oxoacyl-[acyl-carrier-protein] synthase (n-C18:0) (EC 2.3.1.41), encoded by SAP1_RS14805 or SAP1_RS12450 or SAP1_RS29905 or SAP1_RS18985 or SAP1_RS15360 or SAP1_RS12025 or SAP1_RS14805 or SAP1_RS14810 or SAP1_RS18960 or SAP1_RS12450 or SAP1_RS29905 or SAP1_RS18985 or SAP1_RS12445 or SAP1_RS15360 or SAP1_RS12025 or SAP1_RS00960.